One subsystem of EMBL GEMs Mycobacterium avium subsp paratuberculosis K 10, a genome-scale metabolic model of Mycobacterium avium subsp paratuberculosis K 10: 3 reactions and 2 genes.
The model file names no subsystems; reactions are grouped by the subsystem or pathway that their identifiers have in BiGG, VMH, KEGG or MetaCyc, so a group may be only a fragment of its pathway.

- ATP + (R)-Glycerate -> 3-Phospho-D-glycerate + ADP + H+ in the cytosol. Glycerate kinase (EC 2.7.1.31), encoded by WP_003878146.1.
- Glyoxylate + H+ + NADH -> Glycolate + NAD+ in the cytosol. Glycolate dehydrogenase (NAD) (EC 1.1.1.79), encoded by WP_003877026.1.
- Glyoxylate + H+ + NADPH -> Glycolate + NADP+ in the cytosol. Glycolate dehydrogenase (NADP) (EC 1.1.1.79), encoded by WP_003877026.1.

Subsystem: Glyoxylate Metabolism